sedoheptulose bisphosphate bypass in an organism or community that the file does not name
Subsystem of MAGs_co_8030 (ParkinsonLab/ChickenGIT_modeling), a genome-scale metabolic model of an organism or community that the file does not name. It holds 4 reactions and 1 gene.

- D-fructose-1,6-bisphosphate ⇌ Glycerone-phosphate + Glyceraldehyde3-phosphate in the cytosol. D-fructose-1,6-bisphosphate D-glyceraldehyde-3-phosphate-lyase (glycerone-phosphate-forming) (EC 4.1.2.13, 4.1.2.7), encoded by MAGs_co_8030_fna5_39400_40476.
- Sedoheptulose 1,7-bisphosphate ⇌ Glycerone-phosphate + D-Erythrose4-phosphate in the cytosol. Sedoheptulose 1,7-bisphosphate D-glyceraldehyde-3-phosphate-lyase (EC 4.1.2.13, 4.1.2.7), encoded by MAGs_co_8030_fna5_39400_40476.
- D-fructose-1-phosphate ⇌ D-Glyceraldehyde + Glycerone-phosphate in the cytosol. D-Fructose 1-phosphate D-glyceraldehyde-3-phosphate-lyase (EC 4.1.2.13, 4.1.2.7), encoded by MAGs_co_8030_fna5_39400_40476.
- 1,6-di-O-phosphonato-beta-D-fructofuranose ⇌ Glycerone-phosphate + Glyceraldehyde3-phosphate in the cytosol. beta-D-fructose-1,6-bisphosphate D-glyceraldehyde-3-phosphate-lyase (glycerone-phosphate-forming) (EC 4.1.2.13, 4.1.2.7), encoded by MAGs_co_8030_fna5_39400_40476.